Fructose and mannose metabolism in Streptococcus pneumoniae SV36
Subsystem of AGORA2 Streptococcus pneumoniae SV36, a genome-scale metabolic model of Streptococcus pneumoniae SV36, version 2.01. It holds 7 reactions and 7 genes.

1. D-Fructose 1-Phosphate D-Glyceraldehyde-3-Phosphate-Lyase, EC 4.1.2.13
   D-Fructose 1-phosphate <-> Dihydroxyacetone phosphate + D-Glyceraldehyde  (cytosol)
   Genes: CGSSPSV36_RS05950
   Rhea 30854; KEGG R02568; MetaNetX MNXR99460

2. L-fuculose 1-phosphate aldolase, EC 4.1.2.17
   L-Fuculose 1-phosphate <-> Dihydroxyacetone phosphate + (S)-lactaldehyde  (cytosol)
   Genes: CGSSPSV36_RS13265
   MetaNetX MNXR82812

3. L-fucose isomerase, EC 5.3.1.25
   L-fucose <-> L-fuculose  (cytosol)
   Genes: CGSSPSV36_RS13235
   MetaNetX MNXR2192

4. L-fuculokinase, EC 2.7.1.51
   ATP + L-fuculose -> ADP + L-Fuculose 1-phosphate + H+  (cytosol)
   Genes: CGSSPSV36_RS13270
   MetaNetX MNXR2193

5. Hexokinase (D-Fructose:ATP), EC 2.7.1.1, 2.7.1.4
   ATP + D-Fructose -> ADP + D-Fructose 6-phosphate + H+  (cytosol)
   Genes: CGSSPSV36_RS11155
   KEGG R00867; MetaNetX MNXR100614

6. Mannose-6-Phosphate Isomerase, EC 5.3.1.8
   D-Mannose 6-phosphate <-> D-Fructose 6-phosphate  (cytosol)
   Genes: CGSSPSV36_RS06490
   KEGG R01819; MetaNetX MNXR101382

7. Alpha-galactosidase (EC 3.2.1.22)
   H2O + mannotriose (beta-1,4) <-> D-Galactose + Melibiose  (cytosol)
   Genes: CGSSPSV36_RS12000
   MetaNetX MNXR79744

Genes: CGSSPSV36_RS05950, CGSSPSV36_RS13235, CGSSPSV36_RS13270, CGSSPSV36_RS13265, CGSSPSV36_RS11155, CGSSPSV36_RS06490, CGSSPSV36_RS12000